bin74.mdl (vicru93/Community-scale-metabolic-modelling-in-AD): methyl-coenzyme M oxidation to CO2
Organism: an organism or community that the file does not name
3 reactions and 6 genes.
The model file names no subsystems; reactions are grouped by the subsystem or pathway that their identifiers have in BiGG, VMH, KEGG or MetaCyc, so a group may be only a fragment of its pathway.

reaction | equation | compartment | EC | gene rule | PMID
FTRMBARK-RXN | 5-formyl-H4SPT + Methanofurans => H+ + tetrahydrosarcinapterin + Formyl-methanofurans | cytosol | 2.3.1.- | bin74.fa_assembly.RAST.CDS.2615_mRNA and bin74.fa_assembly.RAST.CDS.2615 | -
MERMBARK-RXN | H+ + 1-[4-({(1R)-1-[(6S,7S)-2-amino-5,7-dimethyl-4-oxo-3,4,5,6,7,8-hexahydropteridin-6-yl]ethyl}amino)phenyl]-5-O-[5-O-({[(2S)-4-carboxylato-1-{[(1S)-1,3-dicarboxylatopropyl]amino}-1-oxobutan-2-yl]oxy}phosphinato)-alpha-DD-ribofuranosyl]-1-deoxy-D-ribitol + Oxidized-Factor-F420 <=> 5,10-Methylene-H4SPT + Reduced-Factor-F420 | cytosol | 1.5.98.-, 1.5.99.- | bin74.fa_assembly.RAST.CDS.3420 and bin74.fa_assembly.RAST.CDS.3420_mRNA | -
MTDMBARK-RXN | 2 H+ + 5,10-Methylene-H4SPT + Oxidized-Factor-F420 <=> methenyl-tetrahydrosarcinapterin + Reduced-Factor-F420 | cytosol | 1.5.99.- | bin74.fa_assembly.RAST.CDS.56_mRNA and bin74.fa_assembly.RAST.CDS.56 | -